Glyoxylate Metabolism in an organism or community that the file does not name
Subsystem of SRR9274808.asm1 (Gibbons-Lab/2021_microbiome_course_data), a genome-scale metabolic model of an organism or community that the file does not name. It holds 4 reactions and 2 genes.
The model file names no subsystems; reactions are grouped by the subsystem or pathway that their identifiers have in BiGG, VMH, KEGG or MetaCyc, so a group may be only a fragment of its pathway.

reaction | equation | compartment | EC | gene rule | PMID
DHGLYH: Dehydroglycine Hydratase | Dehydroglycine + H2O + H+ → Glyoxylate + Ammonium | cytosol | - | none (spontaneous) | -
GLYCLTDx: Glycolate dehydrogenase (NAD) | Glyoxylate + H+ + NADH → Glycolate + NAD+ | cytosol | 1.1.1.26, 1.1.1.29, 1.1.1.79 | k141_2_181 | -
GLYCLTDy: Glycolate dehydrogenase (NADP) | Glyoxylate + H+ + NADPH → Glycolate + NADP+ | cytosol | 1.1.1.79 | k141_2_181 | -
GLYCK: Glycerate kinase | ATP + (R)-Glycerate → 3-Phospho-D-glycerate + ADP + H+ | cytosol | 2.7.1.31 | k141_43_6 | -

Genes: k141_43_6, k141_2_181